Phenylalanine metabolism in Vulgatibacter incomptus
Subsystem of KBase model GCF_001263175.1, a genome-scale metabolic model of Vulgatibacter incomptus. It holds 3 reactions and 4 genes.
The model file names no subsystems; reactions are grouped by the subsystem or pathway that their identifiers have in BiGG, VMH, KEGG or MetaCyc, so a group may be only a fragment of its pathway.

1. (S)-3-hydroxyacyl-CoA:NAD+ oxidoreductase, EC 1.1.1.157, 1.1.1.35
   NAD + 4 H+ + (3S)-3-Hydroxyadipyl-CoA ⇌ NADH + 3-Oxoadipyl-CoA  (cytosol)
   Genes: AKJ08_RS02280 and AKJ08_RS13475

2. L-Phenylalanine:2-oxoglutarate aminotransferase, EC 2.6.1.1, 2.6.1.5, 2.6.1.57
   2-Oxoglutarate + L-Phenylalanine ⇌ L-Glutamate + Phenylpyruvate  (cytosol)
   Genes: AKJ08_RS09405

3. Phenylpyruvate:oxygen oxidoreductase (hydroxylating,decarboxylating), EC 1.13.11.27
   O2 + Phenylpyruvate → CO2 + 2-Hydroxyphenylacetate  (cytosol)
   Genes: AKJ08_RS16860

Genes: AKJ08_RS16860, AKJ08_RS02280, AKJ08_RS13475, AKJ08_RS09405